KBase model GCF_001676765.1: Nicotinate and nicotinamide metabolism
Organism: Mesorhizobium loti NZP2037
14 reactions and 17 genes.
The model file names no subsystems; reactions are grouped by the subsystem or pathway that their identifiers have in BiGG, VMH, KEGG or MetaCyc, so a group may be only a fragment of its pathway.

1. Nicotinamide ribonucleotide phosphohydrolase (rxn01670_c0), EC 3.1.3.5
   H2O + Nicotinamide ribonucleotide -> Phosphate + N-Ribosylnicotinamide  (cytosol)
   Genes: A9174_RS09780
   KEGG R02323

2. N-Ribosylnicotinamide:orthophosphate ribosyltransferase (rxn01646_c0), EC 2.4.2.1
   Phosphate + N-Ribosylnicotinamide <-> H+ + Nicotinamide + Ribose 1-phosphate  (cytosol)
   Genes: A9174_RS21895 and A9174_RS09255
   KEGG R02294

3. Nicotinamide amidohydrolase (rxn00938_c0), EC 3.5.1.19, 3.5.1.4
   H2O + Nicotinamide -> NH3 + Niacin  (cytosol)
   Genes: A9174_RS02920
   KEGG R01268

4. Nicotinate D-ribonucleoside:orthophosphate ribosyltransferase (rxn01647_c0), EC 2.4.2.1
   Phosphate + Nicotinate D-ribonucleoside <-> H+ + Niacin + Ribose 1-phosphate  (cytosol)
   Genes: A9174_RS21895 and A9174_RS09255
   KEGG R02295

5. Nicotinate D-ribonucleotide:diphosphate phosphoribosyltransferase (rxn01265_c0), EC 2.4.2.11
   PPi + Nicotinate ribonucleotide <-> PRPP + Niacin  (cytosol)
   Genes: A9174_RS02880
   KEGG R01724

6. Nicotinate-nucleotide:pyrophosphate phosphoribosyltransferase (carboxylating) (rxn02402_c0), EC 2.4.2.19
   H+ + PRPP + Quinolinate -> CO2 + PPi + Nicotinate ribonucleotide  (cytosol)
   Genes: A9174_RS32765
   KEGG R03348

7. Nicotinate D-ribonucleotide phosphohydrolase (rxn02400_c0), EC 3.1.3.5
   H2O + Nicotinate ribonucleotide -> Phosphate + Nicotinate D-ribonucleoside  (cytosol)
   Genes: A9174_RS09780
   KEGG R03346

8. ATP:nicotinamide-nucleotide adenylyltransferase (rxn02155_c0), EC 2.7.7.1, 2.7.7.18
   ATP + Nicotinate ribonucleotide <-> PPi + Deamido-NAD  (cytosol)
   Genes: A9174_RS05995
   KEGG R03005

9. Deamido-NAD+:L-glutamine amido-ligase (AMP-forming) (rxn00190_c0), EC 6.3.5.1
   H2O + ATP + L-Glutamine + Deamido-NAD -> NAD + PPi + AMP + L-Glutamate + 2 H+  (cytosol)
   Genes: A9174_RS21705
   KEGG R00257

10. deamido-NAD+:ammonia ligase (AMP-forming) (rxn00138_c0), EC 6.3.1.5, 6.3.5.1
   ATP + NH3 + Deamido-NAD -> NAD + PPi + AMP + 2 H+  (cytosol)
   Genes: A9174_RS13840 and A9174_RS21705
   KEGG R00189

11. NADPH:NAD+ oxidoreductase (B-specific) (rxn00083_c0), EC 1.6.1.1, 1.6.1.2, 1.6.1.3
   NAD + NADPH <-> NADH + NADP  (cytosol)
   Genes: A9174_RS25510 or (A9174_RS01595 and A9174_RS01590) or A9174_RS01585
   KEGG R00112

12. ATP:NAD+ 2'-phosphotransferase (rxn00077_c0), EC 2.7.1.23
   ATP + NAD <-> NADP + ADP + H+  (cytosol)
   Genes: A9174_RS23865
   KEGG R00104

13. L-aspartate:oxygen oxidoreductase (rxn00338_c0), EC 1.4.3.16
   O2 + L-Aspartate -> H2O2 + H+ + Iminoaspartate  (cytosol)
   Genes: A9174_RS32760
   KEGG R00481

14. glycerone phosphate:iminosuccinate alkyltransferase (cyclizing) (rxn02988_c0), EC 2.5.1.72
   Glycerone-phosphate + Iminoaspartate -> 2 H2O + Phosphate + Quinolinate  (cytosol)
   Genes: A9174_RS32755 and A9174_RS32090
   KEGG R04292